Pathway: Fatty acid metabolism - Xanthomonas campestris pv. campestris ATCC 33913
KEGG pathway xcc01212
Organism: Xanthomonas campestris pv. campestris ATCC 33913 (Prokaryotes > Bacteria > other Gammaproteobacteria > Xanthomonas)
Genes are placed on KEGG's reference pathway by orthology. The organism may not use every step.
Class: Pathway map

Fatty acid biosynthesis, elongation (module M00083, complete in this genome)
(1) Acetyl-[acyl-carrier protein] + Malonyl-[acyl-carrier protein] => Acetoacetyl-[acp]. Acetyl-[acyl-carrier protein] + Malonyl-[acyl-carrier protein] <=> Acetoacetyl-[acp] + CO2 + Acyl-carrier protein (R04355, EC 2.3.1.179, 2.3.1.41). Catalysed by 3-oxoacyl-[acyl-carrier-protein] synthase I: fabB (XCC0581), fabF (XCC3998); 3-oxoacyl-[acyl-carrier-protein] synthase II: fabF (XCC1020).
(2) Acetoacetyl-[acp] => (3R)-3-Hydroxybutanoyl-[acyl-carrier protein]. (3R)-3-Hydroxybutanoyl-[acyl-carrier protein] + NADP+ <=> Acetoacetyl-[acp] + NADPH + H+ (R04533, EC 1.1.1.100). Catalysed by 3-oxoacyl-[acyl-carrier protein] reductase: XCC0384, fabG (XCC1018), fabG (XCC4003).
(3) (3R)-3-Hydroxybutanoyl-[acyl-carrier protein] => But-2-enoyl-[acyl-carrier protein]. (3R)-3-Hydroxybutanoyl-[acyl-carrier protein] <=> But-2-enoyl-[acyl-carrier protein] + H2O (R04428, EC 4.2.1.59). Catalysed by 3-hydroxyacyl-[acyl-carrier protein] dehydratase / trans-2-decenoyl-[acyl-carrier protein] isomerase: fabA (XCC0582); 3-hydroxyacyl-[acyl-carrier-protein] dehydratase: fabZ (XCC1362).
(4) But-2-enoyl-[acyl-carrier protein] => Butyryl-[acp]. Butyryl-[acp] + NAD+ <=> But-2-enoyl-[acyl-carrier protein] + NADH + H+ (R04429, EC 1.3.1.9). Catalysed by enoyl-[acyl-carrier protein] reductase / trans-2-enoyl-CoA reductase (NAD+): XCC0115.
(5) Butyryl-[acp] + Malonyl-[acyl-carrier protein] => 3-Oxohexanoyl-[acp]. Butyryl-[acp] + Malonyl-[acyl-carrier protein] <=> 3-Oxohexanoyl-[acp] + CO2 + Acyl-carrier protein (R04952, EC 2.3.1.179, 2.3.1.41). Catalysed by 3-oxoacyl-[acyl-carrier-protein] synthase I: fabB, fabF; 3-oxoacyl-[acyl-carrier-protein] synthase II: fabF.
(6) 3-Oxohexanoyl-[acp] => (3R)-3-Hydroxyhexanoyl-[acyl-carrier protein]. (3R)-3-Hydroxyhexanoyl-[acyl-carrier protein] + NADP+ <=> 3-Oxohexanoyl-[acp] + NADPH + H+ (R04953, EC 1.1.1.100). Catalysed by 3-oxoacyl-[acyl-carrier protein] reductase: XCC0384, fabG.
(7) (3R)-3-Hydroxyhexanoyl-[acyl-carrier protein] => trans-Hex-2-enoyl-[acp]. (3R)-3-Hydroxyhexanoyl-[acyl-carrier protein] <=> trans-Hex-2-enoyl-[acp] + H2O (R04954, EC 4.2.1.59). Catalysed by 3-hydroxyacyl-[acyl-carrier protein] dehydratase / trans-2-decenoyl-[acyl-carrier protein] isomerase: fabA; 3-hydroxyacyl-[acyl-carrier-protein] dehydratase: fabZ.
(8) trans-Hex-2-enoyl-[acp] => Hexanoyl-[acp]. Hexanoyl-[acp] + NAD+ <=> trans-Hex-2-enoyl-[acp] + NADH + H+ (R04955, EC 1.3.1.9). Catalysed by enoyl-[acyl-carrier protein] reductase / trans-2-enoyl-CoA reductase (NAD+): XCC0115.
(9) Hexanoyl-[acp] + Malonyl-[acyl-carrier protein] => 3-Oxooctanoyl-[acp]. Hexanoyl-[acp] + Malonyl-[acyl-carrier protein] <=> 3-Oxooctanoyl-[acp] + CO2 + Acyl-carrier protein (R04957, EC 2.3.1.179, 2.3.1.41). Catalysed by 3-oxoacyl-[acyl-carrier-protein] synthase I: fabB, fabF; 3-oxoacyl-[acyl-carrier-protein] synthase II: fabF.
(10) 3-Oxooctanoyl-[acp] => (3R)-3-Hydroxyoctanoyl-[acyl-carrier protein]. (3R)-3-Hydroxyoctanoyl-[acyl-carrier protein] + NADP+ <=> 3-Oxooctanoyl-[acp] + NADPH + H+ (R04536, EC 1.1.1.100). Catalysed by 3-oxoacyl-[acyl-carrier protein] reductase: XCC0384, fabG.
(11) (3R)-3-Hydroxyoctanoyl-[acyl-carrier protein] => trans-Oct-2-enoyl-[acp]. (3R)-3-Hydroxyoctanoyl-[acyl-carrier protein] <=> trans-Oct-2-enoyl-[acp] + H2O (R04537, EC 4.2.1.59). Catalysed by 3-hydroxyacyl-[acyl-carrier protein] dehydratase / trans-2-decenoyl-[acyl-carrier protein] isomerase: fabA; 3-hydroxyacyl-[acyl-carrier-protein] dehydratase: fabZ.
(12) trans-Oct-2-enoyl-[acp] => Octanoyl-[acp]. Octanoyl-[acp] + NAD+ <=> trans-Oct-2-enoyl-[acp] + NADH + H+ (R04958, EC 1.3.1.9). Catalysed by enoyl-[acyl-carrier protein] reductase / trans-2-enoyl-CoA reductase (NAD+): XCC0115.
(13) Octanoyl-[acp] + Malonyl-[acyl-carrier protein] => 3-Oxodecanoyl-[acp]. Octanoyl-[acp] + Malonyl-[acyl-carrier protein] <=> 3-Oxodecanoyl-[acp] + CO2 + Acyl-carrier protein (R04960, EC 2.3.1.179, 2.3.1.41). Catalysed by 3-oxoacyl-[acyl-carrier-protein] synthase I: fabB, fabF; 3-oxoacyl-[acyl-carrier-protein] synthase II: fabF.
(14) 3-Oxodecanoyl-[acp] => (3R)-3-Hydroxydecanoyl-[acyl-carrier protein]. (3R)-3-Hydroxydecanoyl-[acyl-carrier protein] + NADP+ <=> 3-Oxodecanoyl-[acp] + NADPH (R04534, EC 1.1.1.100). Catalysed by 3-oxoacyl-[acyl-carrier protein] reductase: XCC0384, fabG.
(15) (3R)-3-Hydroxydecanoyl-[acyl-carrier protein] => trans-Dec-2-enoyl-[acp]. (3R)-3-Hydroxydecanoyl-[acyl-carrier protein] <=> trans-Dec-2-enoyl-[acp] + H2O (R04535, EC 4.2.1.59). Catalysed by 3-hydroxyacyl-[acyl-carrier protein] dehydratase / trans-2-decenoyl-[acyl-carrier protein] isomerase: fabA; 3-hydroxyacyl-[acyl-carrier-protein] dehydratase: fabZ.
(16) trans-Dec-2-enoyl-[acp] => Decanoyl-[acp]. Decanoyl-[acp] + NAD+ <=> trans-Dec-2-enoyl-[acp] + NADH + H+ (R04961, EC 1.3.1.9). Catalysed by enoyl-[acyl-carrier protein] reductase / trans-2-enoyl-CoA reductase (NAD+): XCC0115.
(17) Decanoyl-[acp] + Malonyl-[acyl-carrier protein] => 3-Oxododecanoyl-[acp]. Decanoyl-[acp] + Malonyl-[acyl-carrier protein] <=> 3-Oxododecanoyl-[acp] + CO2 + Acyl-carrier protein (R04963, EC 2.3.1.179, 2.3.1.41). Catalysed by 3-oxoacyl-[acyl-carrier-protein] synthase I: fabB, fabF; 3-oxoacyl-[acyl-carrier-protein] synthase II: fabF.
(18) 3-Oxododecanoyl-[acp] => (3R)-3-Hydroxydodecanoyl-[acyl-carrier protein]. (3R)-3-Hydroxydodecanoyl-[acyl-carrier protein] + NADP+ <=> 3-Oxododecanoyl-[acp] + NADPH + H+ (R04964, EC 1.1.1.100). Catalysed by 3-oxoacyl-[acyl-carrier protein] reductase: XCC0384, fabG.
(19) (3R)-3-Hydroxydodecanoyl-[acyl-carrier protein] => trans-Dodec-2-enoyl-[acp]. (3R)-3-Hydroxydodecanoyl-[acyl-carrier protein] <=> trans-Dodec-2-enoyl-[acp] + H2O (R04965, EC 4.2.1.59). Catalysed by 3-hydroxyacyl-[acyl-carrier protein] dehydratase / trans-2-decenoyl-[acyl-carrier protein] isomerase: fabA; 3-hydroxyacyl-[acyl-carrier-protein] dehydratase: fabZ.
(20) trans-Dodec-2-enoyl-[acp] => Dodecanoyl-[acyl-carrier protein]. Dodecanoyl-[acyl-carrier protein] + NAD+ <=> trans-Dodec-2-enoyl-[acp] + NADH + H+ (R04724, EC 1.3.1.9). Catalysed by enoyl-[acyl-carrier protein] reductase / trans-2-enoyl-CoA reductase (NAD+): XCC0115.
(21) Dodecanoyl-[acyl-carrier protein] + Malonyl-[acyl-carrier protein] => 3-Oxotetradecanoyl-[acp]. Dodecanoyl-[acyl-carrier protein] + Malonyl-[acyl-carrier protein] <=> 3-Oxotetradecanoyl-[acp] + CO2 + Acyl-carrier protein (R04726, EC 2.3.1.179, 2.3.1.41). Catalysed by 3-oxoacyl-[acyl-carrier-protein] synthase I: fabB, fabF; 3-oxoacyl-[acyl-carrier-protein] synthase II: fabF.
(22) 3-Oxotetradecanoyl-[acp] => (3R)-3-Hydroxytetradecanoyl-[acyl-carrier protein]. (3R)-3-Hydroxytetradecanoyl-[acyl-carrier protein] + NADP+ <=> 3-Oxotetradecanoyl-[acp] + NADPH + H+ (R04566, EC 1.1.1.100). Catalysed by 3-oxoacyl-[acyl-carrier protein] reductase: XCC0384, fabG.
(23) (3R)-3-Hydroxytetradecanoyl-[acyl-carrier protein] => trans-Tetradec-2-enoyl-[acp]. (3R)-3-Hydroxytetradecanoyl-[acyl-carrier protein] <=> trans-Tetradec-2-enoyl-[acp] + H2O (R04568, EC 4.2.1.59). Catalysed by 3-hydroxyacyl-[acyl-carrier protein] dehydratase / trans-2-decenoyl-[acyl-carrier protein] isomerase: fabA; 3-hydroxyacyl-[acyl-carrier-protein] dehydratase: fabZ.
(24) trans-Tetradec-2-enoyl-[acp] => Tetradecanoyl-[acp]. Tetradecanoyl-[acp] + NAD+ <=> trans-Tetradec-2-enoyl-[acp] + NADH + H+ (R04966, EC 1.3.1.9). Catalysed by enoyl-[acyl-carrier protein] reductase / trans-2-enoyl-CoA reductase (NAD+): XCC0115.
(25) Tetradecanoyl-[acp] + Malonyl-[acyl-carrier protein] => 3-Oxohexadecanoyl-[acp]. Tetradecanoyl-[acp] + Malonyl-[acyl-carrier protein] <=> 3-Oxohexadecanoyl-[acp] + CO2 + Acyl-carrier protein (R04968, EC 2.3.1.179, 2.3.1.41). Catalysed by 3-oxoacyl-[acyl-carrier-protein] synthase I: fabB, fabF; 3-oxoacyl-[acyl-carrier-protein] synthase II: fabF.
(26) 3-Oxohexadecanoyl-[acp] => (3R)-3-Hydroxypalmitoyl-[acyl-carrier protein]. (3R)-3-Hydroxypalmitoyl-[acyl-carrier protein] + NADP+ <=> 3-Oxohexadecanoyl-[acp] + NADPH + H+ (R04543, EC 1.1.1.100). Catalysed by 3-oxoacyl-[acyl-carrier protein] reductase: XCC0384, fabG.
(27) (3R)-3-Hydroxypalmitoyl-[acyl-carrier protein] => trans-Hexadec-2-enoyl-[acp]. (3R)-3-Hydroxypalmitoyl-[acyl-carrier protein] <=> trans-Hexadec-2-enoyl-[acp] + H2O (R04544, EC 4.2.1.59). Catalysed by 3-hydroxyacyl-[acyl-carrier protein] dehydratase / trans-2-decenoyl-[acyl-carrier protein] isomerase: fabA; 3-hydroxyacyl-[acyl-carrier-protein] dehydratase: fabZ.
(28) trans-Hexadec-2-enoyl-[acp] => Hexadecanoyl-[acp]. Hexadecanoyl-[acp] + NAD+ <=> trans-Hexadec-2-enoyl-[acp] + NADH + H+ (R04969, EC 1.3.1.9). Catalysed by enoyl-[acyl-carrier protein] reductase / trans-2-enoyl-CoA reductase (NAD+): XCC0115.

beta-Oxidation (module M00087, complete in this genome)
(1) Palmitoyl-CoA => trans-Hexadec-2-enoyl-CoA. Palmitoyl-CoA + FAD <=> trans-Hexadec-2-enoyl-CoA + FADH2 (R01279, EC 1.3.99.-). Catalysed by acyl-CoA dehydrogenase: XCC2870.
(2) trans-Hexadec-2-enoyl-CoA <=> (S)-3-Hydroxyhexadecanoyl-CoA. (S)-3-Hydroxyhexadecanoyl-CoA <=> trans-Hexadec-2-enoyl-CoA + H2O (R04738, EC 4.2.1.17). Catalysed by 3-hydroxyacyl-CoA dehydrogenase / enoyl-CoA hydratase / 3-hydroxybutyryl-CoA epimerase: fadB (XCC1266).
(3) (S)-3-Hydroxyhexadecanoyl-CoA <=> 3-Oxopalmitoyl-CoA. (S)-3-Hydroxyhexadecanoyl-CoA + NAD+ <=> 3-Oxopalmitoyl-CoA + NADH + H+ (R04737, EC 1.1.1.35). Catalysed by 3-hydroxyacyl-CoA dehydrogenase / enoyl-CoA hydratase / 3-hydroxybutyryl-CoA epimerase: fadB; 3-hydroxyacyl-CoA dehydrogenase: fadB (XCC1979).
(4) 3-Oxopalmitoyl-CoA <=> Tetradecanoyl-CoA + Acetyl-CoA. Tetradecanoyl-CoA + Acetyl-CoA <=> CoA + 3-Oxopalmitoyl-CoA (R03991, EC 2.3.1.16). Catalysed by acetyl-CoA acyltransferase: fadA (XCC1978).
(5) Tetradecanoyl-CoA => trans-Tetradec-2-enoyl-CoA. Tetradecanoyl-CoA + FAD <=> trans-Tetradec-2-enoyl-CoA + FADH2 (R03990, EC 1.3.99.-). Catalysed by acyl-CoA dehydrogenase: XCC2870.
(6) trans-Tetradec-2-enoyl-CoA <=> (S)-3-Hydroxytetradecanoyl-CoA. (S)-3-Hydroxytetradecanoyl-CoA <=> trans-Tetradec-2-enoyl-CoA + H2O (R04740, EC 4.2.1.17). Catalysed by 3-hydroxyacyl-CoA dehydrogenase / enoyl-CoA hydratase / 3-hydroxybutyryl-CoA epimerase: fadB.
(7) (S)-3-Hydroxytetradecanoyl-CoA <=> 3-Oxotetradecanoyl-CoA. (S)-3-Hydroxytetradecanoyl-CoA + NAD+ <=> 3-Oxotetradecanoyl-CoA + NADH (R04739, EC 1.1.1.35). Catalysed by 3-hydroxyacyl-CoA dehydrogenase / enoyl-CoA hydratase / 3-hydroxybutyryl-CoA epimerase: fadB; 3-hydroxyacyl-CoA dehydrogenase: fadB.
(8) 3-Oxotetradecanoyl-CoA <=> Lauroyl-CoA + Acetyl-CoA. Lauroyl-CoA + Acetyl-CoA <=> CoA + 3-Oxotetradecanoyl-CoA (R03858, EC 2.3.1.16). Catalysed by acetyl-CoA acyltransferase: fadA.
(9) Lauroyl-CoA => 2-trans-Dodecenoyl-CoA. Lauroyl-CoA + FAD <=> 2-trans-Dodecenoyl-CoA + FADH2 (R03857, EC 1.3.99.-). Catalysed by acyl-CoA dehydrogenase: XCC2870.
(10) 2-trans-Dodecenoyl-CoA <=> (S)-3-Hydroxydodecanoyl-CoA. (S)-3-Hydroxydodecanoyl-CoA <=> 2-trans-Dodecenoyl-CoA + H2O (R04170, EC 4.2.1.17). Catalysed by 3-hydroxyacyl-CoA dehydrogenase / enoyl-CoA hydratase / 3-hydroxybutyryl-CoA epimerase: fadB.
(11) (S)-3-Hydroxydodecanoyl-CoA <=> 3-Oxododecanoyl-CoA. (S)-3-Hydroxydodecanoyl-CoA + NAD+ <=> 3-Oxododecanoyl-CoA + NADH + H+ (R04741, EC 1.1.1.35). Catalysed by 3-hydroxyacyl-CoA dehydrogenase / enoyl-CoA hydratase / 3-hydroxybutyryl-CoA epimerase: fadB; 3-hydroxyacyl-CoA dehydrogenase: fadB.
(12) 3-Oxododecanoyl-CoA <=> Decanoyl-CoA + Acetyl-CoA. Decanoyl-CoA + Acetyl-CoA <=> CoA + 3-Oxododecanoyl-CoA (R04742, EC 2.3.1.16). Catalysed by acetyl-CoA acyltransferase: fadA.
(13) Decanoyl-CoA => trans-Dec-2-enoyl-CoA. Decanoyl-CoA + FAD <=> trans-Dec-2-enoyl-CoA + FADH2 (R04754, EC 1.3.99.-). Catalysed by acyl-CoA dehydrogenase: XCC2870.
(14) trans-Dec-2-enoyl-CoA <=> (S)-Hydroxydecanoyl-CoA. (S)-Hydroxydecanoyl-CoA <=> trans-Dec-2-enoyl-CoA + H2O (R04744, EC 4.2.1.17). Catalysed by 3-hydroxyacyl-CoA dehydrogenase / enoyl-CoA hydratase / 3-hydroxybutyryl-CoA epimerase: fadB.
(15) (S)-Hydroxydecanoyl-CoA <=> 3-Oxodecanoyl-CoA. (S)-Hydroxydecanoyl-CoA + NAD+ <=> 3-Oxodecanoyl-CoA + NADH + H+ (R04743, EC 1.1.1.35). Catalysed by 3-hydroxyacyl-CoA dehydrogenase: fadB.
(16) 3-Oxodecanoyl-CoA <=> Octanoyl-CoA + Acetyl-CoA. Octanoyl-CoA + Acetyl-CoA <=> CoA + 3-Oxodecanoyl-CoA (R03778, EC 2.3.1.16). Catalysed by acetyl-CoA acyltransferase: fadA.
(17) Octanoyl-CoA => trans-Oct-2-enoyl-CoA. Octanoyl-CoA + FAD <=> trans-Oct-2-enoyl-CoA + FADH2 (R03777, EC 1.3.99.-). Catalysed by acyl-CoA dehydrogenase: XCC2870.
(18) trans-Oct-2-enoyl-CoA <=> (S)-3-Hydroxyoctanoyl-CoA. (S)-3-Hydroxyoctanoyl-CoA <=> trans-Oct-2-enoyl-CoA + H2O (R04746, EC 4.2.1.17). Catalysed by 3-hydroxyacyl-CoA dehydrogenase / enoyl-CoA hydratase / 3-hydroxybutyryl-CoA epimerase: fadB.
(19) (S)-3-Hydroxyoctanoyl-CoA <=> 3-Oxooctanoyl-CoA. (S)-3-Hydroxyoctanoyl-CoA + NAD+ <=> 3-Oxooctanoyl-CoA + NADH + H+ (R04745, EC 1.1.1.35). Catalysed by 3-hydroxyacyl-CoA dehydrogenase / enoyl-CoA hydratase / 3-hydroxybutyryl-CoA epimerase: fadB; 3-hydroxyacyl-CoA dehydrogenase: fadB.
(20) 3-Oxooctanoyl-CoA <=> Hexanoyl-CoA + Acetyl-CoA. Hexanoyl-CoA + Acetyl-CoA <=> CoA + 3-Oxooctanoyl-CoA (R04747, EC 2.3.1.16). Catalysed by acetyl-CoA acyltransferase: fadA.
(21) Hexanoyl-CoA => trans-Hex-2-enoyl-CoA. Hexanoyl-CoA + FAD <=> trans-Hex-2-enoyl-CoA + FADH2 (R04751, EC 1.3.99.-). Catalysed by acyl-CoA dehydrogenase: XCC2870.
(22) trans-Hex-2-enoyl-CoA <=> (S)-Hydroxyhexanoyl-CoA. (S)-Hydroxyhexanoyl-CoA <=> trans-Hex-2-enoyl-CoA + H2O (R04749, EC 4.2.1.17). Catalysed by 3-hydroxyacyl-CoA dehydrogenase / enoyl-CoA hydratase / 3-hydroxybutyryl-CoA epimerase: fadB.
(23) (S)-Hydroxyhexanoyl-CoA <=> 3-Oxohexanoyl-CoA. (S)-Hydroxyhexanoyl-CoA + NAD+ <=> 3-Oxohexanoyl-CoA + NADH + H+ (R04748, EC 1.1.1.35). Catalysed by 3-hydroxyacyl-CoA dehydrogenase / enoyl-CoA hydratase / 3-hydroxybutyryl-CoA epimerase: fadB; 3-hydroxyacyl-CoA dehydrogenase: fadB.
(24) 3-Oxohexanoyl-CoA <=> Butanoyl-CoA + Acetyl-CoA. Acetyl-CoA + Butanoyl-CoA <=> CoA + 3-Oxohexanoyl-CoA (R01177, EC 2.3.1.16, 2.3.1.9). Catalysed by acetyl-CoA C-acetyltransferase: yfcY (XCC0194), atoB (XCC1297); acetyl-CoA acyltransferase: fadA.
(25) Butanoyl-CoA <=> Crotonoyl-CoA. Butanoyl-CoA + FAD <=> FADH2 + Crotonoyl-CoA (R01175, EC 1.3.99.-). Catalysed by acyl-CoA dehydrogenase: XCC2870.
(26) Crotonoyl-CoA <=> (S)-3-Hydroxybutanoyl-CoA. (S)-3-Hydroxybutanoyl-CoA <=> Crotonoyl-CoA + H2O (R03026, EC 4.2.1.17). Catalysed by 3-hydroxyacyl-CoA dehydrogenase / enoyl-CoA hydratase / 3-hydroxybutyryl-CoA epimerase: fadB.
(27) (S)-3-Hydroxybutanoyl-CoA <=> Acetoacetyl-CoA. (S)-3-Hydroxybutanoyl-CoA + NAD+ <=> Acetoacetyl-CoA + NADH + H+ (R01975, EC 1.1.1.35). Catalysed by 3-hydroxyacyl-CoA dehydrogenase / enoyl-CoA hydratase / 3-hydroxybutyryl-CoA epimerase: fadB; 3-hydroxyacyl-CoA dehydrogenase: fadB.
(28) Acetoacetyl-CoA <=> Acetyl-CoA. 2 Acetyl-CoA <=> CoA + Acetoacetyl-CoA (R00238, EC 2.3.1.16, 2.3.1.9). Catalysed by acetyl-CoA C-acetyltransferase: yfcY, atoB; acetyl-CoA acyltransferase: fadA.

Fatty acid biosynthesis, initiation (module M00082, complete in this genome)
(1) Acetyl-CoA => Malonyl-CoA. ATP + Acetyl-CoA + HCO3- <=> ADP + Orthophosphate + Malonyl-CoA (R00742, EC 6.4.1.2). Catalysed by acetyl-CoA carboxylase, biotin carboxylase subunit: accC (XCC0515); acetyl-CoA carboxylase carboxyl transferase subunit alpha: accA (XCC1357); acetyl-CoA carboxylase carboxyl transferase subunit beta: accD (XCC2540); acetyl-CoA carboxylase biotin carboxyl carrier protein: bccP (XCC0517).
(2) Malonyl-CoA => Malonyl-[acyl-carrier protein]. Malonyl-CoA + Acyl-carrier protein <=> CoA + Malonyl-[acyl-carrier protein] (R01626, EC 2.3.1.39). Catalysed by [acyl-carrier-protein] S-malonyltransferase: fabD (XCC1017), mdcH (XCC3615).
(3) From the substrate of step 1: Acetyl-CoA => Acetyl-[acyl-carrier protein]. Reaction R01624. No gene is listed for this step.
(4) Acetyl-[acyl-carrier protein] + Malonyl-[acyl-carrier protein] => Acetoacetyl-[acp]. Reaction R04355 (fabB, fabF), as in step 1 of module M00083.
- Alternative to steps 3-4: Acetyl-CoA + Malonyl-[acyl-carrier protein] => Acetoacetyl-[acp]. Acetyl-CoA + Malonyl-[acyl-carrier protein] <=> Acetoacetyl-[acp] + CoA + CO2 (R10707, EC 2.3.1.180). Catalysed by 3-oxoacyl-[acyl-carrier-protein] synthase III: fabH (XCC1016), fabH (XCC2440).

Further reactions
- Hexadecanoic acid => Palmitoyl-CoA. ATP + Hexadecanoic acid + CoA <=> AMP + Palmitoyl-CoA + Diphosphate (R01280, EC 6.2.1.3). Catalysed by long-chain-fatty-acid---CoA ligase: rpfB (XCC1858).
- Hexadecanoyl-[acp] => 3-Oxostearoyl-[acp]. Hexadecanoyl-[acp] + Malonyl-[acyl-carrier protein] <=> 3-Oxostearoyl-[acp] + Acyl-carrier protein + CO2 (R07762, EC 2.3.1.179, 2.3.1.41). Catalysed by 3-oxoacyl-[acyl-carrier-protein] synthase I: fabB, fabF; 3-oxoacyl-[acyl-carrier-protein] synthase II: fabF.
- 3-Oxostearoyl-[acp] => (3R)-3-Hydroxyoctadecanoyl-[acyl-carrier protein]. 3-Oxostearoyl-[acp] + NADPH + H+ <=> (3R)-3-Hydroxyoctadecanoyl-[acyl-carrier protein] + NADP+ (R07763, EC 1.1.1.100). Catalysed by 3-oxoacyl-[acyl-carrier protein] reductase: XCC0384, fabG.
- (3R)-3-Hydroxyoctadecanoyl-[acyl-carrier protein] => (2E)-Octadecenoyl-[acp]. (3R)-3-Hydroxyoctadecanoyl-[acyl-carrier protein] <=> (2E)-Octadecenoyl-[acp] + H2O (R07764, EC 2.3.1.-, 4.2.1.-). Catalysed by 3-hydroxyacyl-[acyl-carrier-protein] dehydratase: fabZ.
- Links Stearoyl-CoA and Oleoyl-CoA. Stearoyl-CoA + 2 Ferrocytochrome b5 + Oxygen + 2 H+ <=> Oleoyl-CoA + 2 Ferricytochrome b5 + 2 H2O (R02222, EC 1.14.19.1). Catalysed by stearoyl-CoA desaturase (Delta-9 desaturase): XCC0162, desC (XCC1332).
- Links Stearoyl-CoA and Oleoyl-CoA. Stearoyl-CoA + NADPH + H+ + Oxygen <=> Oleoyl-CoA + NADP+ + 2 H2O (R12048, EC 1.14.19.-). Catalysed by NADPH-dependent stearoyl-CoA 9-desaturase: XCC3878; stearoyl-CoA 9-desaturase NADPH oxidoreductase: XCC3879.

Modules complete in this genome
- beta-Oxidation, acyl-CoA synthesis (M00086)
- Fatty acid biosynthesis, initiation (M00082)
- Fatty acid biosynthesis, elongation (M00083)
- beta-Oxidation (M00087)
